Cardiolipin Biosynthesis CL(22:6(4Z,7Z,10Z,13Z,16Z,19Z)/18:4(6Z,9Z,12Z,15Z)/20:2(11Z,14Z)/22:6(4Z,7Z,10Z,13Z,16Z,19Z)) (SMP0709431)

Organism: Rattus norvegicus
Category: Metabolite Pathway / Metabolic

Description:
Cardiolipin (CL) is an important component of the inner mitochondrial membrane where it constitutes about 20% of the total lipid composition. It is essential for the optimal function of numerous enzymes that are involved in mitochondrial energy metabolism (Wikipedia). Cardiolipin biosynthesis occurs mainly in the mitochondria, but there also exists an alternative synthesis route for CDP-diacylglycerol that takes place in the endoplasmic reticulum. This second route may supplement this pathway. All membrane-localized enzymes are coloured dark green in the image. First, dihydroxyacetone phosphate (or glycerone phosphate) from glycolysis is used by the cytosolic enzyme glycerol-3-phosphate dehydrogenase [NAD(+)] to synthesize sn-glycerol 3-phosphate. Second, the mitochondrial outer membrane enzyme glycerol-3-phosphate acyltransferase esterifies an acyl-group to the sn-1 position of sn-glycerol 3-phosphate to form 1-acyl-sn-glycerol 3-phosphate (lysophosphatidic acid or LPA). Third, the enzyme 1-acyl-sn-glycerol-3-phosphate acyltransferase converts LPA into phosphatidic acid (PA or 1,2-diacyl-sn-glycerol 3-phosphate) by esterifying an acyl-group to the sn-2 position of the glycerol backbone. PA is then transferred to the inner mitochondrial membrane to continue cardiolipin synthesis. Fourth, magnesium-dependent phosphatidate cytidylyltransferase catalyzes the conversion of PA into CDP-diacylglycerol. Fifth, CDP-diacylglycerol--glycerol-3-phosphate 3-phosphatidyltransferase synthesizes phosphatidylglycerophosphate (PGP). Sixth, phosphatidylglycerophosphatase and protein-tyrosine phosphatase dephosphorylates PGP to form phosphatidylglycerol (PG). Last, cardiolipin synthase catalyzes the synthesis of cardiolipin by transferring a phosphatidyl group from a second CDP-diacylglycerol to PG. It requires a divalent metal cation cofactor.

References:
PMID 15057822, PMID 22673903, PMID 15489334, PMID 15632090